reduced_model_S36 (LewisLabUCSD/iCHO3K), a genome-scale metabolic model of an organism or community that the file does not name: subsystems with one or two reactions

METHIONINE METABOLISM
- proton + h2o + o2 + l-methionine ⇌ ammonium + hydrogen peroxide + 4-methylthio-2-oxobutanoate in the cytosol. GAUGE-R00648, encoded by LOC100753207 or Znf692 or Il4i1.

PENTOSE AND GLUCURONATE INTERCONVERSIONS
- nicotinamide adenine dinucleotide phosphate + xylitol c5h12o5 → proton + nicotinamide adenine dinucleotide phosphate - reduced + aldehydo-d-xylose in the cytosol. xylitol reductase (EC 1.1.1.21, 1.1.1.307), encoded by Akr1b1 or Akr1b8.

ASCORBATE AND ALDARATE METABOLISM
- nicotinamide adenine dinucleotide phosphate - reduced + dehydroascorbate → nicotinamide adenine dinucleotide phosphate + l-ascorbate in the cytosol. dehydroascorbate reductase, encoded by Glrx or Glrx2 or Gsto1.
- 2 reduced glutathione + dehydroascorbate → oxidized glutathione + l-ascorbate in the cytosol. Glutathione dehydrogenase (dehydroascorbate reductase) (EC 1.8.5.1), encoded by Gsto1.

LIMONENE AND PINENE DEGRADATION
- proton + o2 + nicotinamide adenine dinucleotide phosphate - reduced + limnen c → h2o + nicotinamide adenine dinucleotide phosphate + perillyl alcohol in the cytosol. cytochrome P450 2C9 (EC 1.14.13.49), encoded by (LOC100754462 or LOC100754177 or LOC100753681) and Por.

AMINO ACID DERIVATIVE
- o2 + 2 n-(omega)-hydroxyarginine ⇌ 2 l-citrulline + 2 nitric oxide in the cytosol. N-(omega)-Hydroxyarginine,NADPH:oxygen oxidoreductase (nitric-oxide-forming), encoded by LOC100752211 or LOC103158988 or LOC100773531.

CYSTEINE METABOLISM
- proton + sulfite + mercaptopyruvate → pyruvate + hydroxidodioxidosulfidosulfate(1-) in the cytosol. 3-mercaptopyruvate sulfurtransferase, encoded by Mpst.

SELENOAMINO ACID METABOLISM
- atp c10h12n5o13p3 + h2o + selenide ⇌ amp c10h12n5o7p + phosphate + selenophosphate in the cytosol. GapFill-R03595, encoded by Sephs2 or Sephs1.
- atp c10h12n5o13p3 + h2o + selenide → amp c10h12n5o7p + 2 proton + phosphate + selenophosphate in the cytosol. Selenophosphate synthase (EC 2.7.9.3), encoded by Sephs2 or Sephs1.

FATTY ACID OXIDATION
- h2o + coenzyme a + nicotinamide adenine dinucleotide + flavin adenine dinucleotide oxidized + pentadecanoyl coenzyme a → acetyl-coa + proton + nicotinamide adenine dinucleotide - reduced + flavin adenine dinucleotide reduced + c13:0 fatty acyl-coa in the mitochondrion. Beta oxidation of long chain fatty acid (odd chain), encoded by Acadvl and Hadha and Hadhb.